Glycerolipid metabolism - Vibrio parahaemolyticus BB22OP
KEGG pathway vpb00561
Organism: Vibrio parahaemolyticus BB22OP (Prokaryotes > Bacteria > other Gammaproteobacteria > Vibrio)
Projected from a reference pathway through KEGG orthologs, so not all of it need apply to this organism.
Class: Metabolism > Lipid metabolism

## Acylglycerol degradation (module M00098, partly present)
1) Triacylglycerol => 1,2-Diacyl-sn-glycerol. Triacylglycerol + H2O <=> 1,2-Diacyl-sn-glycerol + Fatty acid (R02250, EC 3.1.1.3). Catalysed by triacylglycerol lipase: VPBB_1107, VPBB_A1473.
2) 1,2-Diacyl-sn-glycerol => 1-Acylglycerol. 1,2-Diacyl-sn-glycerol + H2O <=> 1-Acylglycerol + Fatty acid (R02687, EC 3.1.1.3). Catalysed by triacylglycerol lipase: VPBB_1107, VPBB_A1473.
3) 1-Acylglycerol => Glycerol. Reaction R01351. No gene is listed for this step.

## Further reactions
- sn-Glycerol 3-phosphate => 1-Acyl-sn-glycerol 3-phosphate. sn-Glycerol 3-phosphate + Acyl-CoA <=> 1-Acyl-sn-glycerol 3-phosphate + CoA (R00851, EC 2.3.1.15). Catalysed by glycerol-3-phosphate O-acyltransferase: VPBB_2785.
- 1-Acyl-sn-glycerol 3-phosphate => Phosphatidate. Phosphatidate + CoA <=> 1-Acyl-sn-glycerol 3-phosphate + Acyl-CoA (R02241, EC 2.3.1.51). Catalysed by 1-acyl-sn-glycerol-3-phosphate acyltransferase: VPBB_2477.
- Glycerol => sn-Glycerol 3-phosphate. ATP + Glycerol <=> ADP + sn-Glycerol 3-phosphate (R00847, EC 2.7.1.30). Catalysed by glycerol kinase: VPBB_2214.
- Acyl phosphate + sn-Glycerol 3-phosphate => 1-Acyl-sn-glycerol 3-phosphate. Acyl phosphate + sn-Glycerol 3-phosphate <=> 1-Acyl-sn-glycerol 3-phosphate + Orthophosphate (R12241, EC 2.3.1.275). Catalysed by acyl phosphate:glycerol-3-phosphate acyltransferase: VPBB_0393.
- 1,2-Diacyl-sn-glycerol => Phosphatidate. ATP + 1,2-Diacyl-sn-glycerol <=> ADP + Phosphatidate (R02240, EC 2.7.1.107). Catalysed by diacylglycerol kinase (ATP): VPBB_0202, VPBB_A1159.
- Digalactosyl-diacylglycerol => 1,2-Diacyl-3-beta-D-galactosyl-sn-glycerol. Digalactosyl-diacylglycerol + H2O <=> 1,2-Diacyl-3-beta-D-galactosyl-sn-glycerol + D-Galactose (R04470, EC 3.2.1.22). Catalysed by alpha-galactosidase: VPBB_1089.
- Glycerol <=> Glycerone. Glycerol + NAD+ <=> Glycerone + NADH + H+ (R01034, EC 1.1.1.6). Catalysed by glycerol dehydrogenase: VPBB_0370.
- Glycerone => Glycerone phosphate. Phosphoenolpyruvate + Glycerone <=> Pyruvate + Glycerone phosphate (R01012, EC 2.7.1.121). Catalysed by phosphoenolpyruvate---glycerone phosphotransferase subunit DhaK: VPBB_0371.
- D-Glycerate => 2-Phospho-D-glycerate. D-Glycerate + ATP <=> 2-Phospho-D-glycerate + ADP (R08572, EC 2.7.1.165). Catalysed by glycerate 2-kinase: VPBB_A0108.
- Acyl-[acyl-carrier protein] => Acyl phosphate. Acyl-[acyl-carrier protein] + Orthophosphate <=> Acyl phosphate + Acyl-carrier protein (R12240, EC 2.3.1.274). Catalysed by phosphate acyltransferase: VPBB_1891.
